Galactose metabolism in Staphylococcus aureus subsp aureus ECT R 2
Subsystem of AGORA2 Staphylococcus aureus subsp aureus ECT R 2, a genome-scale metabolic model of Staphylococcus aureus subsp aureus ECT R 2, version 2.01. It holds 9 reactions and 8 genes.

reaction | equation | compartment | EC | gene rule | PMID
6PGALSZ: 6-phospho-beta-galactosidase | H2O + Lactose 6-phosphate <=> 6-Phospho-D-galactose + D-glucose | cytosol | 3.2.1.85 | - | -
6PGALSZ2i: 6-phospho-beta-galactosidase | H2O + Lactose 6-phosphate <=> 6-Phospho-D-galactose + beta D-glucose | cytosol | 3.2.1.85 | ECTR2_RS10915 | -
GAL6PI: galactose-6-phosphate isomerase | 6-Phospho-D-galactose <=> D-Tagatose 6-phosphate | cytosol | 5.3.1.26 | ECTR2_RS14740 or ECTR2_RS14735 | -
GLTPD: Galactitol-1-phosphate dehydrogenase | Galactitol 1-phosphate + NAD+ <=> H+ + NADH + D-Tagatose 6-phosphate | cytosol | 1.1.1.251 | ECTR2_RS01115 | -
GALK: Galactokinase | ATP + D-Galactose => ADP + D-galactopyranose 1-phosphate + H+ | cytosol | 2.7.1.6 | - | -
UGLT: UDPglucose-Hexose-1-Phosphate Uridylyltransferase | D-galactopyranose 1-phosphate + UDPglucose <=> D-Glucose 1-phosphate + UDP-D-galactose(2-) | cytosol | 2.7.7.12 | - | -
GALU: UTP-Glucose-1-Phosphate Uridylyltransferase | D-Glucose 1-phosphate + H+ + UTP <=> Diphosphate + UDPglucose | cytosol | 2.7.7.9 | ECTR2_RS12565 | -
UDPG4E: UDPglucose 4-Epimerase | UDPglucose <=> UDP-D-galactose(2-) | cytosol | 5.1.3.2 | ECTR2_RS00630 or ECTR2_RS00455 | -
TGBPA: Tagatose-bisphosphate aldolase | D-Tagatose 1,6-biphosphate <=> Dihydroxyacetone phosphate + Glyceraldehyde 3-phosphate | cytosol | 4.1.2.40 | ECTR2_RS10930 | -